Sulfur relay system - Sphingomonas sp. J315
KEGG pathway spjn04122
Organism: Sphingomonas sp. J315 (Prokaryotes > Bacteria > Alphaproteobacteria > Sphingomonas)
Genes are placed on KEGG's reference pathway by orthology. The organism may not use every step.
Only part of this genome's gene assignments is listed here.
Class: Genetic Information Processing > Folding, sorting and degradation

## Genes
moaB (LRS08_00215): molybdopterin adenylyltransferase [K03638; EC 2.7.7.75]
